# Carbon metabolism - Mycoplasmopsis bovis Hubei-1
KEGG pathway mbh01200
Organism: Mycoplasmopsis bovis Hubei-1 (Prokaryotes > Bacteria > Mycoplasmatota > Mycoplasmopsis)
Projected from a reference pathway through KEGG orthologs, so not all of it need apply to this organism.
Class: Pathway map

Glycolysis, core module involving three-carbon compounds (module M00002, complete in this genome)
Step 1: Glycerone phosphate <=> D-Glyceraldehyde 3-phosphate. D-Glyceraldehyde 3-phosphate <=> Glycerone phosphate (R01015, EC 5.3.1.1). Catalysed by triosephosphate isomerase (TIM): tpiA (MMB_0553).
Step 2: D-Glyceraldehyde 3-phosphate <=> 3-Phospho-D-glyceroyl phosphate. D-Glyceraldehyde 3-phosphate + Orthophosphate + NAD+ <=> 3-Phospho-D-glyceroyl phosphate + NADH + H+ (R01061, EC 1.2.1.12). Catalysed by glyceraldehyde 3-phosphate dehydrogenase (phosphorylating): gap (MMB_0056).
Step 3: 3-Phospho-D-glyceroyl phosphate <=> 3-Phospho-D-glycerate. ATP + 3-Phospho-D-glycerate <=> ADP + 3-Phospho-D-glyceroyl phosphate (R01512, EC 2.7.2.3). Catalysed by phosphoglycerate kinase: pgk (MMB_0630).
Step 4: 3-Phospho-D-glycerate <=> 2-Phospho-D-glycerate. 2-Phospho-D-glycerate <=> 3-Phospho-D-glycerate (R01518, EC 5.4.2.12). Catalysed by 2,3-bisphosphoglycerate-independent phosphoglycerate mutase: pgm (MMB_0742).
Step 5: 2-Phospho-D-glycerate <=> Phosphoenolpyruvate. 2-Phospho-D-glycerate <=> Phosphoenolpyruvate + H2O (R00658, EC 4.2.1.11). Catalysed by enolase 1/2/3: eno (MMB_0443).
Step 6: Phosphoenolpyruvate => Pyruvate. ATP + Pyruvate <=> ADP + Phosphoenolpyruvate (R00200, EC 2.7.1.40). Catalysed by pyruvate kinase: pyk (MMB_0147).

Phosphate acetyltransferase-acetate kinase pathway, acetyl-CoA => acetate (module M00579, complete in this genome)
Step 1: Acetyl-CoA <=> Acetyl phosphate. Acetyl-CoA + Orthophosphate <=> CoA + Acetyl phosphate (R00230, EC 2.3.1.8). Catalysed by phosphate acetyltransferase: eutD (MMB_0142), pta (MMB_0528).
Step 2: Acetyl phosphate <=> Acetate. ATP + Acetate <=> ADP + Acetyl phosphate (R00315, EC 2.7.2.1). Catalysed by acetate kinase: ackA (MMB_0143), MMB_0529.

Reductive pentose phosphate cycle (Calvin cycle) (module M00165, partly present)
Step 1: CO2 + D-Ribulose 1,5-bisphosphate => 3-Phospho-D-glycerate. Reaction R00024. No gene is listed for this step.
Step 2: 3-Phospho-D-glycerate <=> 3-Phospho-D-glyceroyl phosphate. Reaction R01512 (pgk), as in step 3 of module M00002.
Step 3: 3-Phospho-D-glyceroyl phosphate <=> D-Glyceraldehyde 3-phosphate. Reaction R01061 (gap), as in step 2 of module M00002.
Step 4: D-Glyceraldehyde 3-phosphate <=> Glycerone phosphate. Reaction R01015 (tpiA), as in step 1 of module M00002.
Step 5: D-Glyceraldehyde 3-phosphate + Glycerone phosphate <=> D-Fructose 1,6-bisphosphate. D-Fructose 1,6-bisphosphate <=> Glycerone phosphate + D-Glyceraldehyde 3-phosphate (R01068, EC 4.1.2.13). Catalysed by fructose-bisphosphate aldolase, class II: fba (MMB_0080).
Step 6: D-Fructose 1,6-bisphosphate => D-Fructose 6-phosphate. Reaction R00762. No gene is listed for this step.
Step 7: D-Fructose 6-phosphate + D-Glyceraldehyde 3-phosphate <=> D-Erythrose 4-phosphate + D-Xylulose 5-phosphate (R01067, EC 2.2.1.1). Catalysed by transketolase: tkt (MMB_0198).
Step 8: D-Erythrose 4-phosphate + Glycerone phosphate => Sedoheptulose 1,7-bisphosphate. Sedoheptulose 1,7-bisphosphate <=> Glycerone phosphate + D-Erythrose 4-phosphate (R01829, EC 4.1.2.13). Catalysed by fructose-bisphosphate aldolase, class II: fba.
Step 9: From the product of step 7: D-Erythrose 4-phosphate + D-Fructose 6-phosphate <=> Sedoheptulose 7-phosphate + D-Glyceraldehyde 3-phosphate. Reaction R08575. No gene is listed for this step.
Step 10: From the product of step 8: Sedoheptulose 1,7-bisphosphate => Sedoheptulose 7-phosphate. Reaction R01845. No gene is listed for this step.
Step 11: Sedoheptulose 7-phosphate + D-Glyceraldehyde 3-phosphate <=> D-Ribose 5-phosphate + D-Xylulose 5-phosphate (R01641, EC 2.2.1.1). Catalysed by transketolase: tkt.
Step 12: D-Ribose 5-phosphate <=> D-Ribulose 5-phosphate (R01056, EC 5.3.1.6). Catalysed by ribose 5-phosphate isomerase B: MMB_0114.
Step 13: From the product of step 11: D-Xylulose 5-phosphate <=> D-Ribulose 5-phosphate. D-Ribulose 5-phosphate <=> D-Xylulose 5-phosphate (R01529, EC 5.1.3.1). Catalysed by ribulose-phosphate 3-epimerase: rpe (MMB_0220).
Step 14: D-Ribulose 5-phosphate => D-Ribulose 1,5-bisphosphate. Reaction R01523. No gene is listed for this step.

Further reactions
alpha-D-Glucose 6-phosphate <=> D-Fructose 6-phosphate (R13199, EC 5.3.1.9). Catalysed by glucose-6-phosphate isomerase: pgiB1 (MMB_0445), pgiB2 (MMB_0446).
Glycine => L-Serine. 5,10-Methylenetetrahydrofolate + Glycine + H2O <=> Tetrahydrofolate + L-Serine (R00945, EC 2.1.2.1). Catalysed by glycine hydroxymethyltransferase: glyA (MMB_0071).
Glycine => Ammonia. Glycine + Tetrahydrofolate + NAD+ <=> 5,10-Methylenetetrahydrofolate + Ammonia + CO2 + NADH + H+ (R01221, EC 1.4.1.27). Catalysed by dihydrolipoyl dehydrogenase: pdhD (MMB_0100).
10-Formyltetrahydrofolate => 5,10-Methenyltetrahydrofolate. 5,10-Methenyltetrahydrofolate + H2O <=> 10-Formyltetrahydrofolate + H+ (R01655, EC 3.5.4.9). Catalysed by methylenetetrahydrofolate dehydrogenase (NADP+) / methenyltetrahydrofolate cyclohydrolase: folD (MMB_0141).
5,10-Methenyltetrahydrofolate => 5,10-Methylenetetrahydrofolate. 5,10-Methylenetetrahydrofolate + NADP+ <=> 5,10-Methenyltetrahydrofolate + NADPH (R01220, EC 1.5.1.5). Catalysed by methylenetetrahydrofolate dehydrogenase (NADP+) / methenyltetrahydrofolate cyclohydrolase: folD.
Dihydrolipoylprotein => Lipoylprotein. Dihydrolipoylprotein + NAD+ <=> Lipoylprotein + NADH + H+ (R03815, EC 1.8.1.4). Catalysed by dihydrolipoyl dehydrogenase: pdhD.
D-Ribose 5-phosphate <=> 5-Phospho-alpha-D-ribose 1-diphosphate. ATP + D-Ribose 5-phosphate <=> AMP + 5-Phospho-alpha-D-ribose 1-diphosphate (R01049, EC 2.7.6.1). Catalysed by ribose-phosphate pyrophosphokinase: prs (MMB_0192).
Pyruvate => Acetyl-CoA. Pyruvate + CoA + NAD+ <=> Acetyl-CoA + CO2 + NADH + H+ (R00209, EC 1.2.1.104). Catalysed by pyruvate dehydrogenase E1 component subunit alpha: pdhA (MMB_0096); pyruvate dehydrogenase E1 component subunit beta: pdhB (MMB_0097); dihydrolipoyl dehydrogenase: pdhD; pyruvate dehydrogenase E2 component (dihydrolipoyllysine-residue acetyltransferase): pdhC (MMB_0099).
2-Oxoglutarate => Succinyl-CoA. 2-Oxoglutarate + CoA + NAD+ <=> Succinyl-CoA + CO2 + NADH + H+ (R08549, EC 1.2.1.105). Catalysed by dihydrolipoyl dehydrogenase: pdhD.
alpha-D-Glucose 6-phosphate <=> beta-D-Fructose 6-phosphate (R02740, EC 5.3.1.9). Catalysed by glucose-6-phosphate isomerase: pgiB1, pgiB2.

Modules complete in this genome
Glycolysis, core module involving three-carbon compounds (M00002)
PRPP biosynthesis, ribose-5P => PRPP (M00005)
Phosphate acetyltransferase-acetate kinase pathway, acetyl-CoA => acetate (M00579)
Pyruvate oxidation, pyruvate => acetyl-CoA (M00307)
